One subsystem of BiGGr 511693_15, a genome-scale metabolic model of Escherichia coli BL21 (genome 511693.15): 18 reactions and 20 genes.
The model file names no subsystems; reactions are grouped by the subsystem or pathway that their identifiers have in BiGG, VMH, KEGG or MetaCyc, so a group may be only a fragment of its pathway.

1. L-threonine dehydrogenase, EC 1.1.1.103
   NAD(1-) + L-threonine zwitterion -> L-2-amino-3-oxobutanoic acid + hydron + NADH(2-)  (cytosol)
   Genes: HBIDNICO_03477 or HBIDNICO_03447

2. glycine C-acetyltransferase, EC 2.3.1.29, 2.3.1.37
   acetyl-CoA(4-) + glycine <-> L-2-amino-3-oxobutanoic acid + coenzyme A(4-)  (cytosol)
   Genes: HBIDNICO_02838

3. (S)-alpha-hydroxyglutarate dehydrogenase, EC 1.1.1.272, 1.1.1.399, 1.1.1.
   (S)-2-hydroxyglutarate(2-) + NAD(1-) <-> 2-oxoglutarate(2-) + hydron + NADH(2-)  (cytosol)
   Genes: HBIDNICO_02742

4. (R)-alpha-hydroxyglutarate dehydrogenase
   NAD(1-) + (R)-2-hydroxyglutarate(2-) <-> 2-oxoglutarate(2-) + hydron + NADH(2-)  (cytosol)
   Genes: HBIDNICO_02742

5. L-serine dehydrogenase, EC 1.1.1.276
   NADP(3-) + L-serine <-> L-3-oxoalanine zwitterion + hydron + NADPH(4-)  (cytosol)
   Genes: HBIDNICO_01494

6. D-serine dehydrogenase
   NADP(3-) + D-serine <-> L-3-oxoalanine zwitterion + hydron + NADPH(4-)  (cytosol)
   Genes: HBIDNICO_01494

7. glycerate kinase, EC 2.7.1.165, 2.7.1.31
   ATP(4-) + D-glycerate -> 2-phosphonato-D-glycerate(3-) + ADP(3-) + hydron  (cytosol)
   Genes: HBIDNICO_02972

8. phospho-L-serine phosphatase (periplasmic), EC 3.1.3.3
   water + O-phosphonato-L-serine(2-) -> hydrogenphosphate + L-serine  (periplasm)
   Genes: HBIDNICO_03958 or HBIDNICO_00338

9. sarcosine oxidase, EC 1.5.3.1
   water + dioxygen + sarcosine -> formaldehyde + glycine + hydrogen peroxide  (cytosol)
   Genes: HBIDNICO_01045

10. glycine hydroxymethyltransferase, reversible, EC 2.1.2.1
   L-serine + (6S)-5,6,7,8-tetrahydrofolate(2-) <-> glycine + water + (6R)-5,10-methylenetetrahydrofolate(2-)  (cytosol)
   Genes: HBIDNICO_02419

11. 4-hydroxy-L-threonine aldolase
   4-hydroxy-L-threonine <-> (Z)-1,2-ethenediol + glycine  (cytosol)
   Genes: HBIDNICO_00862

12. N-methyltryptophan oxidase, EC 1.5.3.2
   3-(1H-indol-3-yl)-2-(methylamino)propanoic acid + water + dioxygen -> formaldehyde + hydrogen peroxide + L-tryptophan zwitterion  (cytosol)
   Genes: HBIDNICO_01045

13. phosphoglycerate dehydrogenase, EC 1.1.1.95
   3-phosphonato-D-glycerate(3-) + NAD(1-) -> 3-phosphonatooxypyruvate(3-) + hydron + NADH(2-)  (cytosol)
   Genes: HBIDNICO_02742

14. phosphoserine transaminase, EC 2.6.1.52
   3-phosphonatooxypyruvate(3-) + L-glutamate(1-) -> 2-oxoglutarate(2-) + O-phosphonato-L-serine(2-)  (cytosol)
   Genes: HBIDNICO_00899

15. phosphoserine phosphatase (L-serine), EC 3.1.3.3
   water + O-phosphonato-L-serine(2-) -> hydrogenphosphate + L-serine  (cytosol)
   Genes: HBIDNICO_04313

16. L-serine deaminase, EC 4.3.1.15, 4.3.1.17, 4.3.1.19
   L-serine -> ammonium + pyruvate  (cytosol)
   Genes: HBIDNICO_02963 or HBIDNICO_01765 or HBIDNICO_02630 or HBIDNICO_03586 or HBIDNICO_02968

17. D-serine deaminase, EC 4.3.1.18
   D-serine -> ammonium + pyruvate  (cytosol)
   Genes: HBIDNICO_02242

18. S-2-hydroxyglutarate oxidase
   (S)-2-hydroxyglutarate(2-) + dioxygen -> 2-oxoglutarate(2-) + hydrogen peroxide  (cytosol)
   Genes: HBIDNICO_02497

Subsystem: Glycine and Serine Metabolism